A KEGG organism pathway
Organism: Lysinibacillus pakistanensis (Prokaryotes > Bacteria > Bacilli > Lysinibacillus) (part 1 of 2)
Genes are placed on KEGG's reference pathway by orthology. The organism may not use every step.

## Reaction sequence 1 (genes listed for only part of it)
Step 1: Catechol <=> 2-Hydroxymuconate semialdehyde. Catechol + Oxygen <=> 2-Hydroxymuconate semialdehyde (R00816, EC 1.13.11.2). Catalysed by catechol 2,3-dioxygenase: GDS87_20385.
Step 2: 2-Hydroxymuconate semialdehyde <=> 2-Hydroxymuconate. 2-Hydroxymuconate semialdehyde + NAD+ + H2O <=> 2-Hydroxymuconate + NADH + H+ (R02762, EC 1.2.1.85). Catalysed by aminomuconate-semialdehyde/2-hydroxymuconate-6-semialdehyde dehydrogenase: GDS87_20215.
Step 3: 2-Hydroxymuconate <=> gamma-Oxalocrotonate (R03966, EC 5.3.2.6). Catalysed by 4-oxalocrotonate tautomerase: GDS87_02650, GDS87_06870, GDS87_12040, GDS87_20220.
Step 4: gamma-Oxalocrotonate <=> 2-Hydroxy-2,4-pentadienoate. gamma-Oxalocrotonate <=> 2-Hydroxy-2,4-pentadienoate + CO2 (R02602, EC 4.1.1.77). Catalysed by 2-oxo-3-hexenedioate decarboxylase: GDS87_20225.
Step 5: 2-Hydroxy-2,4-pentadienoate <=> 4-Hydroxy-2-oxopentanoate. 2-Hydroxy-2,4-pentadienoate + H2O <=> 4-Hydroxy-2-oxopentanoate (R02601, EC 4.2.1.80). Catalysed by 2-keto-4-pentenoate hydratase: GDS87_20240.
Step 6: 4-Hydroxy-2-oxopentanoate <=> Pyruvate + Acetaldehyde. Acetaldehyde + Pyruvate <=> 4-Hydroxy-2-oxopentanoate (R00750, EC 4.1.3.39). Catalysed by 4-hydroxy 2-oxovalerate aldolase: dmpG (GDS87_20230).
Step 7: Acetaldehyde <=> Acetyl-CoA. Acetaldehyde + CoA + NAD+ <=> Acetyl-CoA + NADH + H+ (R00228, EC 1.2.1.10). Catalysed by acetaldehyde dehydrogenase (acetylating): GDS87_08610; acetaldehyde dehydrogenase: GDS87_20235.
Step 8: New starting compound: 4-Methylcatechol <=> 2-Hydroxy-5-methyl-cis,cis-muconic semialdehyde. 4-Methylcatechol + Oxygen <=> 2-Hydroxy-5-methyl-cis,cis-muconic semialdehyde (R05295, EC 1.13.11.2). Catalysed by catechol 2,3-dioxygenase: GDS87_20385.
Step 9: 2-Hydroxy-5-methyl-cis,cis-muconic semialdehyde <=> 2-Hydroxy-5-methyl-cis,cis-muconate. 2-Hydroxy-5-methyl-cis,cis-muconic semialdehyde + NAD+ + H2O <=> 2-Hydroxy-5-methyl-cis,cis-muconate + NADH + H+ (R05353, EC 1.2.1.85). Catalysed by aminomuconate-semialdehyde/2-hydroxymuconate-6-semialdehyde dehydrogenase: GDS87_20215.
Step 10: 2-Hydroxy-5-methyl-cis,cis-muconate <=> 2-Oxo-5-methyl-cis-muconate (R05389, EC 5.3.2.6). Catalysed by 4-oxalocrotonate tautomerase: GDS87_02650, GDS87_06870, GDS87_12040, GDS87_20220.
Step 11: 2-Oxo-5-methyl-cis-muconate <=> 2-Hydroxy-cis-hex-2,4-dienoate. 2-Oxo-5-methyl-cis-muconate <=> 2-Hydroxy-cis-hex-2,4-dienoate + CO2 (R05374, EC 4.1.1.77). Catalysed by 2-oxo-3-hexenedioate decarboxylase: GDS87_20225.
Step 12: 2-Hydroxy-cis-hex-2,4-dienoate <=> 4-Hydroxy-2-oxohexanoic acid. Reaction R05864. No gene is listed for this step.
Step 13: 4-Hydroxy-2-oxohexanoic acid <=> Pyruvate + Propanal. Reaction R05298. No gene is listed for this step.
Step 14: Propanal <=> Propanoyl-CoA. Reaction R09097. No gene is listed for this step.

## Reaction sequence 2
Step 1: D-Fructose 6-phosphate + D-Glyceraldehyde 3-phosphate <=> D-Erythrose 4-phosphate + D-Xylulose 5-phosphate (R01067, EC 2.2.1.1). Catalysed by transketolase: tkt (GDS87_06105).
Step 2: D-Erythrose 4-phosphate + D-Fructose 6-phosphate <=> Sedoheptulose 7-phosphate + D-Glyceraldehyde 3-phosphate. Sedoheptulose 7-phosphate + D-Glyceraldehyde 3-phosphate <=> D-Erythrose 4-phosphate + D-Fructose 6-phosphate (R08575, EC 2.2.1.2). Catalysed by transaldolase: fsa (GDS87_02800).
Step 3: Sedoheptulose 7-phosphate + D-Glyceraldehyde 3-phosphate <=> D-Ribose 5-phosphate + D-Xylulose 5-phosphate (R01641, EC 2.2.1.1). Catalysed by transketolase: tkt.
Step 4: D-Xylulose 5-phosphate <=> D-Ribulose 5-phosphate. D-Ribulose 5-phosphate <=> D-Xylulose 5-phosphate (R01529, EC 5.1.3.1). Catalysed by ribulose-phosphate 3-epimerase: GDS87_05090.
Step 5: D-Ribulose 5-phosphate <=> D-Ribose 5-phosphate. D-Ribose 5-phosphate <=> D-Ribulose 5-phosphate (R01056, EC 5.3.1.6). Catalysed by ribose 5-phosphate isomerase B: rpiB (GDS87_02895).

## Reaction sequence 3
Step 1: Sulfate <=> Adenylyl sulfate. ATP + Sulfate <=> Diphosphate + Adenylyl sulfate (R00529, EC 2.7.7.4). Catalysed by sulfate adenylyltransferase: sat (GDS87_19035).
Step 2: Adenylyl sulfate <=> 3'-Phosphoadenylyl sulfate. ATP + Adenylyl sulfate <=> ADP + 3'-Phosphoadenylyl sulfate (R00509, EC 2.7.1.25). Catalysed by adenylylsulfate kinase: cysC (GDS87_19030).
Step 3: 3'-Phosphoadenylyl sulfate <=> Sulfite. Thioredoxin + 3'-Phosphoadenylyl sulfate <=> Thioredoxin disulfide + Sulfite + Adenosine 3',5'-bisphosphate (R02021, EC 1.8.4.8). Catalysed by phosphoadenosine phosphosulfate reductase: GDS87_19045.
Step 4: Sulfite <=> Hydrogen sulfide. Hydrogen sulfide + 3 NADP+ + 3 H2O <=> Sulfite + 3 NADPH + 3 H+ (R00858, EC 1.8.1.2). Catalysed by sulfite reductase (NADPH) flavoprotein alpha-component: GDS87_19160; sulfite reductase (NADPH) hemoprotein beta-component: cysI (GDS87_19155).

## Reaction sequence 4 (genes listed for only part of it)
Step 1: CO2 + D-Ribulose 1,5-bisphosphate <=> 3-Phospho-D-glycerate. Reaction R00024. No gene is listed for this step.
Step 2: 3-Phospho-D-glycerate <=> 3-Phospho-D-glyceroyl phosphate. ATP + 3-Phospho-D-glycerate <=> ADP + 3-Phospho-D-glyceroyl phosphate (R01512, EC 2.7.2.3). Catalysed by phosphoglycerate kinase: pgk (GDS87_19800).
Step 3: 3-Phospho-D-glyceroyl phosphate <=> D-Glyceraldehyde 3-phosphate. D-Glyceraldehyde 3-phosphate + Orthophosphate + NAD+ <=> 3-Phospho-D-glyceroyl phosphate + NADH + H+ (R01061, EC 1.2.1.12, 1.2.1.59). Catalysed by glyceraldehyde 3-phosphate dehydrogenase (phosphorylating): gap (GDS87_19805); glyceraldehyde-3-phosphate dehydrogenase (NAD(P)+) (phosphorylating): GDS87_17880. Alternatively: D-Glyceraldehyde 3-phosphate + Orthophosphate + NADP+ <=> 3-Phospho-D-glyceroyl phosphate + NADPH + H+ (R01063, EC 1.2.1.59). Catalysed by glyceraldehyde-3-phosphate dehydrogenase (NAD(P)+) (phosphorylating): GDS87_17880.
Step 4: D-Glyceraldehyde 3-phosphate <=> Glycerone phosphate (R01015, EC 5.3.1.1). Catalysed by triosephosphate isomerase (TIM): GDS87_19795.
Step 5: D-Glyceraldehyde 3-phosphate + Glycerone phosphate <=> D-Fructose 1,6-bisphosphate. D-Fructose 1,6-bisphosphate <=> Glycerone phosphate + D-Glyceraldehyde 3-phosphate (R01068, EC 4.1.2.13). Catalysed by fructose-bisphosphate aldolase, class II: GDS87_02795.
Step 6: D-Fructose 1,6-bisphosphate <=> D-Fructose 6-phosphate. D-Fructose 1,6-bisphosphate + H2O <=> D-Fructose 6-phosphate + Orthophosphate (R00762, EC 3.1.3.11). Catalysed by fructose-1,6-bisphosphatase II: glpX (GDS87_02810).
Step 7: D-Fructose 6-phosphate + D-Glyceraldehyde 3-phosphate <=> D-Erythrose 4-phosphate + D-Xylulose 5-phosphate. Reaction R01067 (tkt), as in step 1 of reaction sequence 2.
Step 8: D-Erythrose 4-phosphate + Glycerone phosphate <=> Sedoheptulose 1,7-bisphosphate. Sedoheptulose 1,7-bisphosphate <=> Glycerone phosphate + D-Erythrose 4-phosphate (R01829, EC 4.1.2.13). Catalysed by fructose-bisphosphate aldolase, class II: GDS87_02795.
Step 9: From the product of step 7: D-Erythrose 4-phosphate + D-Fructose 6-phosphate <=> Sedoheptulose 7-phosphate + D-Glyceraldehyde 3-phosphate. Reaction R08575 (fsa), as in step 2 of reaction sequence 2.
Step 10: From the product of step 8: Sedoheptulose 1,7-bisphosphate <=> Sedoheptulose 7-phosphate. Reaction R01845. No gene is listed for this step.
Step 11: Sedoheptulose 7-phosphate + D-Glyceraldehyde 3-phosphate <=> D-Ribose 5-phosphate + D-Xylulose 5-phosphate. Reaction R01641 (tkt), as in step 3 of reaction sequence 2.
Step 12: D-Ribose 5-phosphate <=> D-Ribulose 5-phosphate. Reaction R01056 (rpiB), as in step 5 of reaction sequence 2.
Step 13: From the product of step 11: D-Xylulose 5-phosphate <=> D-Ribulose 5-phosphate. Reaction R01529 (GDS87_05090), as in step 4 of reaction sequence 2.
Step 14: D-Ribulose 5-phosphate <=> D-Ribulose 1,5-bisphosphate. Reaction R01523. No gene is listed for this step.

## Reaction sequence 5 (genes listed for only part of it)
Step 1: Acetyl-CoA <=> Pyruvate. 2 Reduced ferredoxin + Acetyl-CoA + CO2 + 2 H+ <=> 2 Oxidized ferredoxin + Pyruvate + CoA (R01196, EC 1.2.7.11). Catalysed by 2-oxoglutarate/2-oxoacid ferredoxin oxidoreductase subunit alpha: GDS87_05745; 2-oxoglutarate/2-oxoacid ferredoxin oxidoreductase subunit beta: GDS87_05750.
Step 2: Pyruvate <=> Phosphoenolpyruvate. Reaction R00199 or R00206. No gene is listed for this step.
Step 3: Phosphoenolpyruvate <=> Oxaloacetate. Reaction R00345. No gene is listed for this step.
Alternative to steps 2-3: Pyruvate <=> Oxaloacetate. ATP + Pyruvate + HCO3- <=> ADP + Orthophosphate + Oxaloacetate (R00344, EC 6.4.1.1). Catalysed by pyruvate carboxylase: pyc (GDS87_04555).
Step 4: Oxaloacetate <=> (S)-Malate. (S)-Malate + NAD+ <=> Oxaloacetate + NADH + H+ (R00342, EC 1.1.1.37). Catalysed by malate dehydrogenase: mdh (GDS87_08640), mdh (GDS87_09970), mdh (GDS87_17945).
Step 5: (S)-Malate <=> Fumarate. (S)-Malate <=> Fumarate + H2O (R01082, EC 4.2.1.2). Catalysed by fumarate hydratase, class I: GDS87_20835; fumarate hydratase, class II: fumC (GDS87_10120).
Step 6: Fumarate <=> Succinate. Quinone + Succinate <=> Hydroquinone + Fumarate (R02164, EC 1.3.5.1). Catalysed by succinate dehydrogenase flavoprotein subunit: sdhA (GDS87_17600); succinate dehydrogenase iron-sulfur subunit: sdhB (GDS87_17595); succinate dehydrogenase cytochrome b subunit: GDS87_17605.
Step 7: Succinate <=> Succinyl-CoA. ATP + Succinate + CoA <=> ADP + Orthophosphate + Succinyl-CoA (R00405, EC 6.2.1.5). Catalysed by succinyl-CoA synthetase alpha subunit: sucD (GDS87_05275); succinyl-CoA synthetase beta subunit: sucC (GDS87_05270).
Step 8: Succinyl-CoA <=> 2-Oxoglutarate. 2 Reduced ferredoxin + Succinyl-CoA + CO2 + 2 H+ <=> 2 Oxidized ferredoxin + 2-Oxoglutarate + CoA (R01197, EC 1.2.7.11, 1.2.7.3). Catalysed by 2-oxoglutarate/2-oxoacid ferredoxin oxidoreductase subunit alpha: GDS87_05745; 2-oxoglutarate/2-oxoacid ferredoxin oxidoreductase subunit beta: GDS87_05750.
Step 9: 2-Oxoglutarate <=> Isocitrate. Isocitrate + NADP+ <=> 2-Oxoglutarate + CO2 + NADPH + H+ (R00267, EC 1.1.1.42). Catalysed by isocitrate dehydrogenase: GDS87_17950.
Step 10: Isocitrate <=> cis-Aconitate. Isocitrate <=> cis-Aconitate + H2O (R01900, EC 4.2.1.3). Catalysed by aconitate hydratase: acnA (GDS87_13055).
Step 11: cis-Aconitate <=> Citrate. Citrate <=> cis-Aconitate + H2O (R01325, EC 4.2.1.3). Catalysed by aconitate hydratase: acnA.
Step 12: Citrate <=> (3S)-Citryl-CoA. Reaction R01322. No gene is listed for this step.
Step 13: (3S)-Citryl-CoA <=> Oxaloacetate + Acetyl-CoA. Reaction R00354. No gene is listed for this step.

## Reaction sequence 6 (genes listed for only part of it)
Step 1: beta-D-Glucose 6-phosphate <=> D-Glucono-1,5-lactone 6-phosphate. Reaction R02736 or R10907. No gene is listed for this step.
Step 2: D-Glucono-1,5-lactone 6-phosphate <=> 6-Phospho-D-gluconate. Reaction R02035. No gene is listed for this step.
Step 3: 6-Phospho-D-gluconate <=> D-Ribulose 5-phosphate. Reaction R01528 or R10221. No gene is listed for this step.
Step 4: D-Ribulose 5-phosphate <=> D-Xylulose 5-phosphate. Reaction R01529 (GDS87_05090), as in step 4 of reaction sequence 2.
Step 5: From the product of step 3: D-Ribulose 5-phosphate <=> D-Ribose 5-phosphate. Reaction R01056 (rpiB), as in step 5 of reaction sequence 2.
Step 6: D-Ribose 5-phosphate + D-Xylulose 5-phosphate <=> Sedoheptulose 7-phosphate + D-Glyceraldehyde 3-phosphate. Reaction R01641 (tkt), as in step 3 of reaction sequence 2.
Step 7: Sedoheptulose 7-phosphate + D-Glyceraldehyde 3-phosphate <=> D-Erythrose 4-phosphate + D-Fructose 6-phosphate. Reaction R08575 (fsa), as in step 2 of reaction sequence 2.
Step 8: D-Erythrose 4-phosphate + D-Xylulose 5-phosphate <=> D-Fructose 6-phosphate + D-Glyceraldehyde 3-phosphate. Reaction R01067 (tkt), as in step 1 of reaction sequence 2.
Step 9: D-Fructose 6-phosphate <=> alpha-D-Glucose 6-phosphate. alpha-D-Glucose 6-phosphate <=> D-Fructose 6-phosphate (R13199, EC 5.3.1.9). Catalysed by glucose-6-phosphate isomerase: GDS87_03170.
Step 10: alpha-D-Glucose 6-phosphate <=> beta-D-Glucose 6-phosphate (R02739, EC 5.3.1.9). Catalysed by glucose-6-phosphate isomerase: GDS87_03170.

## Reaction sequence 7 (genes listed for only part of it)
Step 1: D-Gluconic acid <=> 2-Dehydro-3-deoxy-D-gluconate. Reaction R01538. No gene is listed for this step.
Step 2: 2-Dehydro-3-deoxy-D-gluconate <=> 2-Dehydro-3-deoxy-6-phospho-D-gluconate. ATP + 2-Dehydro-3-deoxy-D-gluconate <=> ADP + 2-Dehydro-3-deoxy-6-phospho-D-gluconate (R01541, EC 2.7.1.45). Catalysed by 2-dehydro-3-deoxygluconokinase: GDS87_14285.
Step 3: 2-Dehydro-3-deoxy-6-phospho-D-gluconate <=> D-Glyceraldehyde 3-phosphate + Pyruvate (R05605, EC 4.1.2.14). Catalysed by 2-dehydro-3-deoxyphosphogluconate aldolase / (4S)-4-hydroxy-2-oxoglutarate aldolase: eda (GDS87_14280).
Step 4: D-Glyceraldehyde 3-phosphate <=> 3-Phospho-D-glyceroyl phosphate. Reaction R01061 (gap, GDS87_17880), as in step 3 of reaction sequence 4. Alternatively: Reaction R01063 (GDS87_17880), as in step 3 of reaction sequence 4.
Step 5: 3-Phospho-D-glyceroyl phosphate <=> 3-Phospho-D-glycerate. Reaction R01512 (pgk), as in step 2 of reaction sequence 4.

## Reaction sequence 8 (genes listed for only part of it)
Step 1: Oxaloacetate + Propanoyl-CoA <=> 2-Methylcitrate. 2-Methylcitrate + CoA <=> Propanoyl-CoA + Oxaloacetate + H2O (R00931, EC 2.3.3.5). Catalysed by 2-methylcitrate synthase: citZ (GDS87_17955).
Step 2: 2-Methylcitrate <=> 2-Methyl-trans-aconitate. Reaction R11263. No gene is listed for this step.
Step 3: 2-Methyl-trans-aconitate <=> (Z)-But-2-ene-1,2,3-tricarboxylate. Reaction R11264. No gene is listed for this step.
Step 4: (Z)-But-2-ene-1,2,3-tricarboxylate <=> (2S,3R)-3-Hydroxybutane-1,2,3-tricarboxylate. (2S,3R)-3-Hydroxybutane-1,2,3-tricarboxylate <=> (Z)-But-2-ene-1,2,3-tricarboxylate + H2O (R04425, EC 4.2.1.99). Catalysed by aconitate hydratase A / 2-methylisocitrate dehydratase: acnA.
Step 5: (2S,3R)-3-Hydroxybutane-1,2,3-tricarboxylate <=> Succinate. (2S,3R)-3-Hydroxybutane-1,2,3-tricarboxylate <=> Pyruvate + Succinate (R00409, EC 4.1.3.30). Catalysed by isocitrate/methylisocitrate lyase: aceA (GDS87_00650).
Step 6: Succinate <=> Fumarate. Reaction R02164 (sdhA, sdhB, GDS87_17605), as in step 6 of reaction sequence 5.
Step 7: Fumarate <=> (S)-Malate. Reaction R01082 (GDS87_20835, fumC), as in step 5 of reaction sequence 5.
Step 8: (S)-Malate <=> Oxaloacetate. Reaction R00342 (mdh), as in step 4 of reaction sequence 5. Alternatively: (S)-Malate + Quinone <=> Oxaloacetate + Hydroquinone (R00361, EC 1.1.5.4). Catalysed by malate dehydrogenase (quinone): GDS87_24050.

## Reaction sequence 9 (genes listed for only part of it)
Step 1: D-Galacturonate <=> D-Tagaturonate. Reaction R01983. No gene is listed for this step.
Step 2: D-Tagaturonate <=> D-Altronate. D-Altronate + NAD+ <=> D-Tagaturonate + NADH + H+ (R02555, EC 1.1.1.58). Catalysed by tagaturonate reductase: GDS87_14250.
Step 3: D-Altronate <=> 2-Dehydro-3-deoxy-D-gluconate. D-Altronate <=> 2-Dehydro-3-deoxy-D-gluconate + H2O (R01540, EC 4.2.1.7). Catalysed by altronate hydrolase: GDS87_14255.
Step 4: 2-Dehydro-3-deoxy-D-gluconate <=> 2-Dehydro-3-deoxy-6-phospho-D-gluconate. Reaction R01541 (GDS87_14285), as in step 2 of reaction sequence 7.
Step 5: 2-Dehydro-3-deoxy-6-phospho-D-gluconate <=> Pyruvate + D-Glyceraldehyde 3-phosphate. Reaction R05605 (eda), as in step 3 of reaction sequence 7.

## Further reactions
Acetyl-CoA <=> Malonyl-CoA. ATP + Acetyl-CoA + HCO3- <=> ADP + Orthophosphate + Malonyl-CoA (R00742, EC 6.4.1.2). Catalysed by acetyl-CoA carboxylase, biotin carboxylase subunit: GDS87_02355, accC (GDS87_15235); acetyl-CoA carboxylase carboxyl transferase subunit alpha: GDS87_12705, GDS87_17980; acetyl-CoA carboxylase carboxyl transferase subunit beta: GDS87_12700, GDS87_17985; acetyl-CoA carboxylase biotin carboxyl carrier protein: GDS87_02360, accB (GDS87_15240).
Propanoyl-CoA <=> (S)-Methylmalonyl-CoA. ATP + Propanoyl-CoA + HCO3- <=> ADP + Orthophosphate + (S)-Methylmalonyl-CoA (R01859, EC 6.4.1.3). Catalysed by propionyl-CoA carboxylase beta subunit: GDS87_15040.
(S)-Methylmalonyl-CoA <=> (R)-Methylmalonyl-CoA. (R)-Methylmalonyl-CoA <=> (S)-Methylmalonyl-CoA (R02765, EC 5.1.99.1). Catalysed by methylmalonyl-CoA/ethylmalonyl-CoA epimerase: mce (GDS87_15045).
(R)-Methylmalonyl-CoA <=> Succinyl-CoA (R00833, EC 5.4.99.2). Catalysed by methylmalonyl-CoA mutase: scpA (GDS87_15070), GDS87_15075.
Crotonoyl-CoA <=> (S)-3-Hydroxybutanoyl-CoA. (S)-3-Hydroxybutanoyl-CoA <=> Crotonoyl-CoA + H2O (R03026, EC 4.2.1.17). Catalysed by enoyl-CoA hydratase: GDS87_17650.
(S)-3-Hydroxybutanoyl-CoA <=> Acetoacetyl-CoA. (S)-3-Hydroxybutanoyl-CoA + NAD+ <=> Acetoacetyl-CoA + NADH + H+ (R01975, EC 1.1.1.35). Catalysed by 3-hydroxyacyl-CoA dehydrogenase: GDS87_19580; 3-hydroxyacyl-CoA dehydrogenase: GDS87_19495.
Acetoacetyl-CoA <=> Acetyl-CoA. 2 Acetyl-CoA <=> CoA + Acetoacetyl-CoA (R00238, EC 2.3.1.16, 2.3.1.9). Catalysed by acetyl-CoA C-acetyltransferase: GDS87_01740, GDS87_02745, GDS87_06170; acetyl-CoA acyltransferase: GDS87_07490, GDS87_19490.
(2S)-Ethylmalonyl-CoA <=> (2R)-Ethylmalonyl-CoA (R09979, EC 5.1.99.1). Catalysed by methylmalonyl-CoA/ethylmalonyl-CoA epimerase: mce.
Oxaloacetate + Acetyl-CoA <=> Citrate. Citrate + CoA <=> Acetyl-CoA + H2O + Oxaloacetate (R00351, EC 2.3.3.1, 2.3.3.5). Catalysed by citrate synthase: citZ.
Isocitrate <=> Oxalosuccinate. Isocitrate + NADP+ <=> Oxalosuccinate + NADPH + H+ (R01899, EC 1.1.1.42). Catalysed by isocitrate dehydrogenase: GDS87_17950.
Oxalosuccinate <=> 2-Oxoglutarate. Oxalosuccinate <=> 2-Oxoglutarate + CO2 (R00268, EC 1.1.1.42). Catalysed by isocitrate dehydrogenase: GDS87_17950.
2-Oxoglutarate <=> L-Glutamate. L-Glutamate + NADP+ + H2O <=> 2-Oxoglutarate + Ammonia + NADPH + H+ (R00248, EC 1.4.1.4). Catalysed by glutamate dehydrogenase (NADP+): GDS87_08815.
L-Lysine <=> D-Lysine (R00460, EC 5.1.1.10). Catalysed by amino-acid racemase: GDS87_09340.
Glycine <=> L-Serine. 5,10-Methylenetetrahydrofolate + Glycine + H2O <=> Tetrahydrofolate + L-Serine (R00945, EC 2.1.2.1). Catalysed by glycine hydroxymethyltransferase: GDS87_02905, GDS87_08510.
Hydroxypyruvate <=> D-Glycerate. D-Glycerate + NAD+ <=> Hydroxypyruvate + NADH + H+ (R01388, EC 1.1.1.26). Catalysed by glyoxylate reductase: GDS87_02090.
D-Glycerate <=> 2-Phospho-D-glycerate. D-Glycerate + ATP <=> 2-Phospho-D-glycerate + ADP (R08572, EC 2.7.1.165). Catalysed by glycerate 2-kinase: GDS87_20280.
2-Phospho-D-glycerate <=> Phosphoenolpyruvate. 2-Phospho-D-glycerate <=> Phosphoenolpyruvate + H2O (R00658, EC 4.2.1.11). Catalysed by enolase 1/2/3: GDS87_19785.
2-(1,2-Epoxy-1,2-dihydrophenyl)acetyl-CoA <=> 2-Oxepin-2(3H)-ylideneacetyl-CoA (R09837, EC 5.3.3.18). Catalysed by 2-(1,2-epoxy-1,2-dihydrophenyl)acetyl-CoA isomerase: GDS87_20185.
3-Oxo-5,6-dehydrosuberyl-CoA <=> 5-Carboxy-2-pentenoyl-CoA. 3-Oxo-5,6-dehydrosuberyl-CoA + CoA <=> 5-Carboxy-2-pentenoyl-CoA + Acetyl-CoA (R09839, EC 2.3.1.223). Catalysed by 2-(1,2-epoxy-1,2-dihydrophenyl)acetyl-CoA isomerase: GDS87_20185.
(3S)-3-Hydroxyadipyl-CoA <=> 3-Oxoadipyl-CoA. (3S)-3-Hydroxyadipyl-CoA + NAD+ <=> 3-Oxoadipyl-CoA + NADH + H+ (R06941, EC 1.1.1.157, 1.1.1.35). Catalysed by 3-hydroxyacyl-CoA dehydrogenase: GDS87_19580; 3-hydroxybutyryl-CoA dehydrogenase: GDS87_19580, GDS87_01760, GDS87_02750.
3-Oxoadipyl-CoA <=> Succinyl-CoA. Succinyl-CoA + Acetyl-CoA <=> CoA + 3-Oxoadipyl-CoA (R00829, EC 2.3.1.16). Catalysed by acetyl-CoA acyltransferase: GDS87_07490, GDS87_19490.
Acetyl phosphate <=> Acetyl-CoA. Acetyl-CoA + Orthophosphate <=> CoA + Acetyl phosphate (R00230, EC 2.3.1.8). Catalysed by putative phosphotransacetylase: pduL (GDS87_08620), pduL (GDS87_08625), pduL (GDS87_09930), pduL (GDS87_09955).
Acetate <=> Acetyl-CoA. ATP + Acetate + CoA <=> AMP + Diphosphate + Acetyl-CoA (R00235, EC 6.2.1.1). Catalysed by acetyl-CoA synthetase: GDS87_18055, acsA (GDS87_18200), GDS87_23260.
Formate + Tetrahydrofolate <=> 10-Formyltetrahydrofolate. Tetrahydrofolate + Formate + ATP <=> ADP + Orthophosphate + 10-Formyltetrahydrofolate (R00943, EC 6.3.4.3). Catalysed by formate--tetrahydrofolate ligase: GDS87_09040.
10-Formyltetrahydrofolate <=> 5,10-Methenyltetrahydrofolate. 5,10-Methenyltetrahydrofolate + H2O <=> 10-Formyltetrahydrofolate + H+ (R01655, EC 3.5.4.9). Catalysed by methylenetetrahydrofolate dehydrogenase (NADP+) / methenyltetrahydrofolate cyclohydrolase: folD (GDS87_15170).
5,10-Methenyltetrahydrofolate <=> 5,10-Methylenetetrahydrofolate. 5,10-Methylenetetrahydrofolate + NADP+ <=> 5,10-Methenyltetrahydrofolate + NADPH (R01220, EC 1.5.1.5). Catalysed by methylenetetrahydrofolate dehydrogenase (NADP+) / methenyltetrahydrofolate cyclohydrolase: folD.
5,10-Methylenetetrahydrofolate <=> 5-Methyltetrahydrofolate. 5-Methyltetrahydrofolate + NAD+ <=> 5,10-Methylenetetrahydrofolate + NADH + H+ (R07168, EC 1.5.1.54). Catalysed by methionine synthase / methylenetetrahydrofolate reductase (NADH): GDS87_21480.
(2R)-3-Sulfolactate <=> 3-Sulfopyruvate. (2R)-3-Sulfolactate + NAD+ <=> 3-Sulfopyruvate + NADH + H+ (R07136, EC 1.1.1.37). Catalysed by malate dehydrogenase: mdh.
L-Aspartate <=> 4-Phospho-L-aspartate. ATP + L-Aspartate <=> ADP + 4-Phospho-L-aspartate (R00480, EC 2.7.2.4). Catalysed by aspartate kinase: GDS87_10495, GDS87_17620.

Name of this pathway: Microbial metabolism in diverse environments - Lysinibacillus pakistanensis
KEGG pathway lpak01120
Class: Pathway map
